Unassigned in Escherichia coli KTE226
Subsystem of AGORA2 Escherichia coli KTE226, a genome-scale metabolic model of Escherichia coli KTE226, version 2.01. It holds 5 reactions and 8 genes.

1. Propanoate:CoA ligase (AMP-forming) irreversible (r0318i)
   ATP + proton + Propionate → Propinol adenylate + Diphosphate  (cytosol)
   Genes: WP_000078223.1 or A17Q_RS20490

2. Propinol Adenylate:Coa Ligase (AMP-Forming) Ec:6.2.1.17 Ec:6.2.1.1 (r0220)
   Propinol adenylate + Coenzyme A ⇌ AMP + proton + Propanoyl-CoA  (cytosol)
   Genes: A17Q_RS20490 or WP_000078223.1

3. ATP:(R)-Glycerate 3-Phosphotransferase Ec:2.7.1.31 (r0339)
   ATP + D-glycerate → 3-Phospho-D-glycerate + ADP + proton  (cytosol)
   Genes: (WP_001304820.1 or A17Q_RS17705) or (A17Q_RS07760 or WP_001443142.1 or A17Q_RS12050)

4. Isocitrate:NADP+ Oxidoreductase (Decarboxylating) Ec:1.1.1.42 (r0422)
   Isocitrate + Nicotinamide adenine dinucleotide phosphate ⇌ oxalatosuccinate(3-) + proton + Nicotinamide adenine dinucleotide phosphate - reduced  (cytosol)
   Genes: A17Q_RS14485

5. Oxalosuccinate:NADP+ Oxidoreductase (Decarboxylating) Ec:1.1.1.42 (r0082)
   oxalatosuccinate(3-) + proton → 2-Oxoglutarate + Carbon dioxide  (cytosol)
   Genes: A17Q_RS14485

Genes: A17Q_RS14485, A17Q_RS20490, WP_000078223.1, WP_001304820.1, A17Q_RS17705, A17Q_RS07760, WP_001443142.1, A17Q_RS12050